Reactions with no subsystem in an organism or community that the file does not name (part 2 of 6)
Subsystem of Chitinophagaceae (asaldivar93/cobra), a genome-scale metabolic model of an organism or community that the file does not name. It holds 1195 reactions and 2760 genes.

188. _GSAAMINOTRANS_RXN
   L-Glutamate 1-semialdehyde => 5-Amino-4-oxopentanoate  (cytosol)
   Genes: AT5G63570 or G-10076 or EG10432

189. _PORPHOBILSYNTH_RXN
   2 5-Amino-4-oxopentanoate => Porphobilinogen + H+ + 2 H2O  (cytosol)
   Genes: G-9030 or G-10084 or HS07501 or EG10428

190. _OHMETHYLBILANESYN_RXN
   4 Porphobilinogen + H2O => 4 Ammonia + Hydroxymethylbilane  (cytosol)
   Genes: AT5G08280 or G-9032 or HS07607 or EG10429

191. _UROGENIIISYN_RXN
   Hydroxymethylbilane <=> Uroporphyrinogen III + H2O  (cytosol)
   Genes: AT2G26540 or HS07569 or EG10430

192. _UROGENDECARBOX_RXN
   4 H+ + Uroporphyrinogen III => 4 CO2 + Coproporphyrinogen III  (cytosol)
   Genes: G-9033 or G-9152 or G-11371 or HS04993 or BSU10120 or EG11543

193. _RXN0_1461
   Coproporphyrinogen III + O2 + 2 H+ => 2 CO2 + Protoporphyrinogen IX + 2 H2O  (cytosol)
   Genes: G-9034 or AT1G03475 or G-9144 or HS01369 or EG12189

194. _PROTOPORGENOXI_RXN
   3 O2 + Protoporphyrinogen IX => 3 Hydrogen peroxide + Protoporphyrin  (cytosol)
   Genes: AT4G01690 or G-9139 or HS07011 or G-15222 or EG11485

195. _PROTOHEMEFERROCHELAT_RXN
   Protoporphyrin + Fe2+ => Protoheme + 2 H+  (cytosol)
   Genes: G-9035 or G-14831 or HS00891 or G7266 or EG11735 or EG10431

196. _HEMN_RXN
   Coproporphyrinogen III + 2 (S)-S-adenosyl-L-methionine => 2 CO2 + 2 5'-Deoxyadenosine + 2 L-Methionine + Protoporphyrinogen IX  (cytosol)
   Genes: G-44425 or EG11836

197. _RXN_11319
   (S)-S-adenosyl-L-methionine + L-Tyrosine + NADPH <=> Dehydroglycine + P-Cresol + 5'-Deoxyadenosine + L-Methionine + NADP+ + H+  (cytosol)
   Genes: EG11590

198. _RXN_10620
   (S)-S-adenosyl-L-methionine + De-hypoxanthine futalosine <=> Cyclic de-hypoxanthine futalosine + L-Methionine + 5'-Deoxyadenosine + H+  (cytosol)
   Genes: G-11331 or G-17732 or G-17740 or G-17741 or G-17744

199. _RXN0_6734
   (S)-S-adenosyl-L-methionine + 1-O-(methylphosphinato)-5-O-phosphonato-alpha-D-ribofuranose + A(H2) <=> 5-phosphonato-alpha-D-ribose cyclic-1,2-phosphate + Methane + 5'-Deoxyadenosine + L-Methionine + H+ + A  (cytosol)
   Genes: EG10719

200. _R221_RXN
   1-Octanol + A <=> Octanal + A(H2)  (cytosol)
   Genes: G-111

201. _R222_RXN
   Octanal + NAD+ + H2O => Octanoate (n-C8:0) + NADH + 2 H+  (cytosol)
   Genes: HS01061 or HS06992 or G-112

202. _R223_RXN
   Octanoate (n-C8:0) + ATP + CoA <=> Octanoyl-CoA (n-C8:0CoA) + AMP + Diphosphate  (cytosol)
   Genes: G-113 or G-14690 or YER015W

203. _RXN_13613
   Octanoyl-CoA (n-C8:0CoA) + Malonyl-[acyl-carrier protein] + H+ => 3-Oxodecanoyl-[acyl-carrier protein] + CO2 + CoA  (cytosol)
   Genes: G-15305

204. _RXN_9228
   2-methoxy-3-methyl-6-all-trans-heptaprenyl-1,4-benzoquinol + O2 + A(H2) <=> 2-heptaprenyl-3-methyl-5-hydroxy-6-methoxy-1,4-benzoquinol + H2O + A  (cytosol)

205. _RXN_9243
   2-methoxy-3-methyl-6-all-trans-nonaprenyl-1,4-benzoquinol + O2 + A(H2) <=> 3-demethylubiquinol-9 + H2O + A  (cytosol)
   Genes: G-10591 or G-10592

206. _RXN_9236
   2-decaprenyl-6-methoxy-3-methyl-1,4-benzoquinol + O2 + A(H2) <=> 2-decaprenyl-5-hydroxy-6-methoxy-3-methyl-1,4-benzoquinol + H2O + A  (cytosol)
   Genes: HS09521 or G-55031

207. _RXN_12104
   an epoxyqueuosine at position 34 of a tRNA containing GUN anticodon + A(H2) <=> a queuosine34 in tRNA + A + H2O  (cytosol)
   Genes: G12WB-675 or HP0100 or G7843

208. _OCTAPRENYL_METHYL_METHOXY_BENZOQ_OH_RXN
   2-Octaprenyl-3-methyl-6-methoxy- 1,4-benzoquinol + O2 + A(H2) <=> 2-Octaprenyl-3-methyl-5-hydroxy-6-methoxy-1,4-benzoquinol + H2O + A  (cytosol)
   Genes: G-55024 or G6365

209. _RXN_15198
   Tyramine + A + H2O => 4-Hydroxyphenylacetaldehyde + A(H2) + Ammonia  (cytosol)

210. _RXN_15339
   a trans-delta20-39-hydroxy-40-methyl-C60:1-[acp] + A <=> a trans-delta20-39-oxo-40-methyl-C60:1-[acp] + A(H2)  (cytosol)
   Genes: G185E-4279

211. _RXN_15338
   a cis-delta21-39-hydroxy-40-methyl-C59:1-[acp] + A <=> a cis-delta21-39-oxo-40-methyl-C59:1-[acp] + A(H2)  (cytosol)
   Genes: G185E-4279

212. _RXN1G_1530
   3-oxo-C87-trans-keto-mycolate-pks13 + A(H2) <=> C87-trans-keto-mycolate-pks13 + A  (cytosol)
   Genes: G185E-6745

213. _RXN1G_1529
   3-oxo-C86-cis-keto-mycolate-pks13 + A(H2) <=> C86-cis-keto-mycolate-pks13 + A  (cytosol)
   Genes: G185E-6745

214. _RXN1G_1528
   3-oxo-C86-trans-methoxy-mycolate-pks13 + A(H2) <=> C86-trans-methoxy-mycolate-pks13 + A  (cytosol)
   Genes: G185E-6745

215. _RXN1G_1527
   3-oxo-C85-cis-methoxy-mycolate-pks13 + A(H2) <=> C85-cis-methoxy-mycolate-pks13 + A  (cytosol)
   Genes: G185E-6745

216. _RXN1G_1486
   3-oxo-C78-alpha-mycolate-pks13 + A(H2) <=> C78-alpha-mycolate-pks13 + A  (cytosol)
   Genes: G185E-6745

217. _RXN_6081
   (S)-2-Acetolactate + A + H+ => Diacetyl + CO2 + A(H2)  (cytosol)

218. _RXN_11036
   Diacetyl + NADH + H+ => R Acetoin + NAD+  (cytosol)
   Genes: YAL060W

219. _RR_BUTANEDIOL_DEHYDROGENASE_RXN
   R Acetoin + NADH + H+ <=> (2R,3R)-butane-2,3-diol + NAD+  (cytosol)
   Genes: YAL060W

220. _RXN_11035
   R Acetoin + NADH + H+ <=> (2R,3S)-butane-2,3-diol + NAD+  (cytosol)
   Genes: G-6713 or G-17774

221. _RXN_11034
   (3S)-3-hydroxybutan-2-one + NADH + H+ <=> (2R,3S)-butane-2,3-diol + NAD+  (cytosol)
   Genes: YAL060W

222. _RXN_11032
   Diacetyl + NADH + H+ => (3S)-3-hydroxybutan-2-one + NAD+  (cytosol)
   Genes: G-6713 or G-6763 or G-17774 or EG12133

223. _SS_BUTANEDIOL_DEHYDROGENASE_RXN
   (3S)-3-hydroxybutan-2-one + NADH + H+ <=> (2S,3S)-butane-2,3-diol + NAD+  (cytosol)
   Genes: G-6763 or G-6731 or G-17774

224. _AMONITRO_RXN
   A(H2) + Ammonia + O2 => H2O + Hydroxylamine + A  (cytosol)
   Genes: G-2945 or G-2943 or G-2941 or G-15275 or G-2863 or G-15274 or G-2862 or G-15273 or G-2841

225. _RXN_17802
   A + TusA-L-cysteine-S-thiosulfonates + 3 H2O => A(H2) + 3 H+ + 2 Sulfite + TusA-L-cysteine  (cytosol)

226. _RXN_11738
   2-hydroxy-3-sulfopropanoic acid + A <=> 3spyr + A(H2)  (cytosol)
   Genes: G-12225

227. _RXN_11737
   3spyr + L-Glutamate => L-Cysteate + 2-Oxoglutarate  (cytosol)
   Genes: G-12235 or G-12236

228. _BRANCHED_CHAINAMINOTRANSFERVAL_RXN
   L-Glutamate + 3-Methyl-2-oxobutanoate <=> L-Valine + 2-Oxoglutarate  (cytosol)
   Genes: G-9096 or YHR208W or G-9241 or EG10497

229. _RXN_10814
   2-oxo-3-phenylpropanoate + L-Glutamate <=> L-Phenylalanine + 2-Oxoglutarate  (cytosol)
   Genes: G-11507 or G-17922 or G-17921 or YGL202W or G-276 or G-272 or EG11040 or EG10096 or EG10497

230. _ASPAMINOTRANS_RXN
   Oxaloacetate + L-Glutamate <=> 1-deoxy-1-(N6-lysino)-D-fructose + 2-Oxoglutarate  (cytosol)
   Genes: G-9576 or G-9912 or G-9913 or YLR027C or G-9927 or G-9928 or G-12236 or G-15379 or EG10096

231. _GLUTAMATE_SYNTHASE_FERREDOXIN_RXN
   2-Oxoglutarate + L-Glutamine + 2 H+ + 2 Reduced ferredoxin => 2 L-Glutamate + 2 Oxidized ferredoxin  (cytosol)
   Genes: SYNPCC7942_0890 or AT5G04140

232. _GLUTRACE_RXN
   L-Glutamate <=> D-Glutamate  (cytosol)
   Genes: G185E-5517 or G-11846 or EG11204

233. _UDP_NACMURALA_GLU_LIG_RXN
   NTMMCWJNQNKACG-KBKUWGQMSA-K + D-Glutamate + ATP <=> OJZCATPXPWFLHF-HPUCEMLMSA-N + Phosphate + ADP + H+  (cytosol)
   Genes: G-9476 or G185E-6363 or EG10620

234. _6327_RXN
   OJZCATPXPWFLHF-HPUCEMLMSA-N + L-Lysine + ATP <=> H+ + Phosphate + UDP-N-acetylmuramoyl-L-alanyl-gamma-D-glutamyl-L-lysine + ADP  (cytosol)
   Genes: G-9473 or G-12446

235. _63210_RXN
   UDP-N-acetylmuramoyl-L-alanyl-gamma-D-glutamyl-L-lysine + D-Alanyl-D-alanine + ATP <=> H+ + UDP-N-acetylmuramoyl-L-alanyl-D-glutamyl-L-lysyl-D-alanyl-D-alanine + Phosphate + ADP  (cytosol)
   Genes: G-9475

236. _UDP_NACMURALGLDAPLIG_RXN
   OJZCATPXPWFLHF-HPUCEMLMSA-N + Meso-2,6-Diaminoheptanedioate + ATP <=> H+ + UDP-N-acetylmuramoyl-L-alanyl-D-gamma-glutamyl-meso-2,6-diaminopimelate + Phosphate + ADP  (cytosol)
   Genes: G185E-6366 or EG10621

237. _UDP_NACMURALGLDAPAALIG_RXN
   UDP-N-acetylmuramoyl-L-alanyl-D-gamma-glutamyl-meso-2,6-diaminopimelate + D-Alanyl-D-alanine + ATP <=> H+ + UDP-N-acetylmuramoyl-L-alanyl-D-glutamyl-meso-2,6-diaminopimeloyl-D-alanyl-D-alanine + Phosphate + ADP  (cytosol)
   Genes: G185E-6365 or EG10622

238. _PHOSNACMURPENTATRANS_RXN
   UDP-N-acetylmuramoyl-L-alanyl-D-glutamyl-meso-2,6-diaminopimeloyl-D-alanyl-D-alanine + (2Z,6Z,10Z,14Z,18Z,22Z,26Z,30Z,34E,38E)-3,7,11,15,19,23,27,31,35,39,43-undecamethyltetratetraconta-2,6,10,14,18,22,26,30,34,38,42-undecaen-1-yl phosphate <=> Undecaprenyl-diphospho-N-acetylmuramoyl-L-alanyl-D-glutamyl-meso-2,6-diaminopimeloyl-D-alanyl-D-alanine + UMP  (cytosol)
   Genes: EG10604

239. _NACGLCTRANS_RXN
   Undecaprenyl-diphospho-N-acetylmuramoyl-L-alanyl-D-glutamyl-meso-2,6-diaminopimeloyl-D-alanyl-D-alanine + UDP-N-acetyl-D-glucosamine <=> H+ + C6 + UDP  (cytosol)
   Genes: EG10623

240. _BM_Peptidoglycan
   0.0001 Undecaprenyl-diphospho-N-acetylmuramoyl-L-alanyl-D-glutamyl-meso-2,6-diaminopimeloyl-D-alanyl-D-alanine [cytosol] + 7.6753e-06 CPD-17985 [periplasm] + 7.6753e-06 CPD0-2579 [periplasm] + 7.6753e-06 CPD-17986 [periplasm] + 7.6753e-06 CPD-18809 [periplasm] + 7.6753e-06 CPD-17987 [periplasm] + 7.6753e-06 CPD-17988 [periplasm] + 1.6735e-06 Gro-P-Teichoic-peptidoglycan [periplasm] => Peptidoglycan [cytosol]

241. _GLCNACPTRANS_RXN
   UDP-N-acetyl-D-glucosamine + (2Z,6Z,10Z,14Z,18Z,22Z,26Z,30Z,34E,38E)-3,7,11,15,19,23,27,31,35,39,43-undecamethyltetratetraconta-2,6,10,14,18,22,26,30,34,38,42-undecaen-1-yl phosphate <=> Undecaprenyl diphospho N-acetyl-glucosamine + UMP  (cytosol)
   Genes: BSU35530 or G-17611 or G-44667 or G-44679 or EG10840

242. _TEICHOICSYN2_RXN
   LFTYTUAZOPRMMI-ZYQOOJPVSA-L + Undecaprenyl diphospho N-acetyl-glucosamine <=> 2-acetamido-4-O-(2-acetamido-2-deoxy-beta-D-mannopyranosyl)-2-deoxy-1-O-{[({[(2Z,6Z,10Z,14Z,18Z,22Z,26Z,30Z,34E,38E)-3,7,11,15,19,23,27,31,35,39,43-undecamethyltetratetraconta-2,6,10,14,18,22,26,30,34,38,42-undecaen-1-yl]oxy}phosphinato)oxy]phosphinato}-alpha-D-glucopyranose + UDP + H+  (cytosol)
   Genes: BSU35750 or G-44661 or G-44684

243. _TEICHOICSYN3_RXN
   2-acetamido-4-O-(2-acetamido-2-deoxy-beta-D-mannopyranosyl)-2-deoxy-1-O-{[({[(2Z,6Z,10Z,14Z,18Z,22Z,26Z,30Z,34E,38E)-3,7,11,15,19,23,27,31,35,39,43-undecamethyltetratetraconta-2,6,10,14,18,22,26,30,34,38,42-undecaen-1-yl]oxy}phosphinato)oxy]phosphinato}-alpha-D-glucopyranose + CDPglycerol <=> H+ + CPD-5802 + CMP  (cytosol)
   Genes: BSU35760 or G-44662 or G-44683

244. _TEICHOICSYN4_RXN
   CPD-5802 + CDPglycerol <=> (Gro-P)n-Gro-P-ManNAc-GlcNAc-PP-undecaprenol + CMP  (cytosol)
   Genes: BSU35720 or G-44663

245. _TEICHOICSYN5_RXN
   UDPglucose + (Gro-P)n-Gro-P-ManNAc-GlcNAc-PP-undecaprenol <=> Teichoic-P-Gro-Glc + UDP + H+  (cytosol)
   Genes: BSU35730

246. _RXN_12002
   ATP + UMP <=> ADP + UDP  (cytosol)
   Genes: HS08663 or AT5G26667 or YKL024C or EG11539

247. _URIDINEKIN_RXN
   Uridine + ATP <=> H+ + UMP + ADP  (cytosol)
   Genes: AT5G40870 or HS05429 or HS07003 or YNR012W or EG11701

248. _RXN0_2361
   NQBRVZNDBBMBLJ-MQTLHLSBSA-K + (2S,6R)-2-azaniumyl-6-{[(4R)-4-{[(2S)-2-azaniumylpropanoyl]amino}-4-carboxylatobutanoyl]amino}heptanedioate + ATP <=> H+ + UDP-N-acetylmuramoyl-L-alanyl-D-gamma-glutamyl-meso-2,6-diaminopimelate + ADP + Phosphate  (cytosol)
   Genes: G-55109 or EG12440

249. _RXN_12234
   CPD-13162 + L-Glutamate => CPD-13163 + 2-Oxoglutarate  (cytosol)
   Genes: G-12619

250. _GLUTAMATE_SYNTHASE_NADH_RXN
   2-Oxoglutarate + L-Glutamine + NADH + H+ => 2 L-Glutamate + NAD+  (cytosol)
   Genes: YDL171C

251. _L_GLN_FRUCT_6_P_AMINOTRANS_RXN
   Beta-D-Fructose 6-phosphate + L-Glutamine <=> D-Glucosamine 6-phosphate + L-Glutamate  (cytosol)
   Genes: G-10016 or HS09974 or G-10018 or G-12599 or G-12600 or G-14914 or AT3G24090 or G-58748 or EG10382

252. _54210_RXN
   D-Glucosamine 6-phosphate <=> D-Glucosamine 1-phosphate  (cytosol)
   Genes: EG11553 or G-58750 or G-12601

253. _RXN_12231
   H+ + D-Glucosamine 1-phosphate + GTP <=> CPD-13160 + Diphosphate  (cytosol)
   Genes: G-12602

254. _RXN_12232
   CPD-13160 + Acetyl-CoA <=> H+ + CPD-13161 + CoA  (cytosol)
   Genes: G-12615

255. _RXN_12233
   CPD-13161 => CPD-13162 + H2O  (cytosol)
   Genes: G-12617

256. _231157_RXN
   Acetyl-CoA + D-Glucosamine 1-phosphate <=> 1-(N-acetyl-alpha-D-glucosamine) phosphate + CoA + H+  (cytosol)
   Genes: G-58749 or EG11198

257. _NAG1P_URIDYLTRANS_RXN
   UTP + 1-(N-acetyl-alpha-D-glucosamine) phosphate + H+ <=> UDP-N-acetyl-D-glucosamine + Diphosphate  (cytosol)
   Genes: YDL103C or G-10033 or G-14920 or AT2G35020 or G-58749 or EG11198

258. _UDPNACETYLGLUCOSAMACYLTRANS_RXN
   UDP-N-acetyl-D-glucosamine + (R)-3-Hydroxytetradecanoyl-[acyl-carrier protein] <=> UDP-3-O-(3-hydroxytetradecanoyl)-N-acetylglucosamine + Acyl carrier protein  (cytosol)
   Genes: EG10545

259. _UDPHYDROXYMYRGLUCOSAMNACETYLTRANS_RXN
   (R)-3-Hydroxytetradecanoyl-[acyl-carrier protein] + UDP-3-O-[(3R)-3-hydroxytetradecanoyl]-alpha-D-glucosamine <=> UDP-2,3-bis(3-hydroxytetradecanoyl)glucosamine + Acyl carrier protein + H+  (cytosol)
   Genes: EG10316

260. _231179_RXN
   Cis-hexadec-9-enoyl-[acyl-carrier protein] (n-C16:1) + Malonyl-[acyl-carrier protein] + H+ <=> 3-oxo-cis-vaccenoyl-ACPs + CO2 + Acyl carrier protein  (cytosol)
   Genes: EG12606

261. _RXN_9556
   3-oxo-cis-vaccenoyl-ACPs + NADPH + H+ <=> (R)-3-hydroxy-cis-vacc-11-enoyl-[acyl-carrier protein] + NADP+  (cytosol)
   Genes: EG11318

262. _RXN_9557
   (R)-3-hydroxy-cis-vacc-11-enoyl-[acyl-carrier protein] <=> a ( 2-trans-11-cis)-octadeca-2,11-dienoyl-[acyl-carrier protein] + H2O  (cytosol)
   Genes: EG11284

263. _RXN_9548
   Octadecanoyl-ACP (n-C18:0ACP) + H2O <=> Octadecanoate (n-C18:0) + Acyl carrier protein + H+  (cytosol)

264. _RXN_9632
   Palmitoyl-ACP (n-C16:0ACP) + Malonyl-[acyl-carrier protein] + H+ <=> 3-Ketostearoyl-[acp] + CO2 + Acyl carrier protein  (cytosol)
   Genes: G-10790 or G185E-6762

265. _RXN_9633
   3-Ketostearoyl-[acp] + NADPH + H+ <=> (R)-3-Hydroxyoctadecanoyl-[acyl-carrier protein] + NADP+  (cytosol)
   Genes: AT1G24360 or G185E-6762

266. _RXN_9634
   (R)-3-Hydroxyoctadecanoyl-[acyl-carrier protein] <=> Trans-octadec-2-enoyl-[acyl-carrier protein] + H2O  (cytosol)
   Genes: G185E-6762

267. _RXN_9635
   Trans-octadec-2-enoyl-[acyl-carrier protein] + NADH + H+ <=> Octadecanoyl-ACP (n-C18:0ACP) + NAD+  (cytosol)
   Genes: G-10792 or G185E-6762

268. _RXN1G_368
   Octadecanoyl-ACP (n-C18:0ACP) + Malonyl-CoA + H+ <=> 3-oxo-arachidoyl-ACPs + CO2 + CoA  (cytosol)
   Genes: G185E-6762

269. _RXN1G_349
   3-oxo-arachidoyl-ACPs + NADPH + H+ <=> R-3-hydroxyarachidoyl-ACPs + NADP+  (cytosol)
   Genes: G185E-6762

270. _RXN1G_320
   R-3-hydroxyarachidoyl-ACPs <=> a trans-eicos-2-enoyl-[acp] + H2O  (cytosol)
   Genes: G185E-6762

271. _RXN1G_395
   a trans-eicos-2-enoyl-[acp] + NADH + H+ <=> Arachidoyl-ACPs + NAD+  (cytosol)
   Genes: G185E-6762

272. _RXN1G_445
   Arachidoyl-ACPs + Malonyl-CoA + H+ <=> 3-oxo-behenoyl-ACPs + CO2 + CoA  (cytosol)
   Genes: G185E-6762

273. _RXN1G_469
   3-oxo-behenoyl-ACPs + NADPH + H+ <=> R-3-hydroxybehenoyl-ACPs + NADP+  (cytosol)
   Genes: G185E-6762

274. _RXN1G_363
   R-3-hydroxybehenoyl-ACPs <=> a trans-docos-2-enoyl-[acp] + H2O  (cytosol)
   Genes: G185E-4778 or G185E-4777 or G185E-6762

275. _RXN1G_30
   a trans-docos-2-enoyl-[acp] <=> a cis-docos-3-enoyl-[acp]  (cytosol)
   Genes: G185E-5309 or G185E-5308

276. _RXN1G_26
   a cis-docos-3-enoyl-[acp] + Malonyl-[acyl-carrier protein] + H+ <=> a cis-delta5-3-oxo-C24:1-[acp] + Acyl carrier protein + CO2  (cytosol)
   Genes: G185E-6461

277. _RXN_9550
   Cis-hexadec-9-enoyl-[acyl-carrier protein] (n-C16:1) + H2O <=> 16:1 + Acyl carrier protein + H+  (cytosol)
   Genes: AT1G08510 or EG11542

278. _RXN_10654
   Cis-dodec-5-enoyl-[acyl-carrier protein] (n-C12:1) + Malonyl-[acyl-carrier protein] + H+ <=> 3-oxo-cis-D7-tetradecenoyl-ACPs + Acyl carrier protein + CO2  (cytosol)
   Genes: EG10274

279. _RXN_10655
   3-oxo-cis-D7-tetradecenoyl-ACPs + NADPH + H+ <=> 3-hydroxy-cis-D7-tetraecenoyl-ACPs + NADP+  (cytosol)
   Genes: EG11318

280. _RXN_10656
   3-hydroxy-cis-D7-tetraecenoyl-ACPs <=> a (2E,7Z)-tetradeca-2,7-dienoyl-[acp] + H2O  (cytosol)
   Genes: EG11284

281. _RXN_10657
   a (2E,7Z)-tetradeca-2,7-dienoyl-[acp] + NADH + H+ <=> Cis-Delta7-tetradecenoyl-ACPs + NAD+  (cytosol)
   Genes: EG11528

282. _RXN_10658
   Cis-Delta7-tetradecenoyl-ACPs + Malonyl-[acyl-carrier protein] + H+ <=> 3-oxo-cis-D9-hexadecenoyl-ACPs + Acyl carrier protein + CO2  (cytosol)
   Genes: EG10274

283. _RXN_10659
   3-oxo-cis-D9-hexadecenoyl-ACPs + NADPH + H+ <=> 3-hydroxy-cis-D9-hexaecenoyl-ACPs + NADP+  (cytosol)
   Genes: EG11318

284. _RXN_10660
   3-hydroxy-cis-D9-hexaecenoyl-ACPs <=> Trans-3-cis-9-palmitoleoyl-[acyl-carrier protein] + H2O  (cytosol)
   Genes: EG11284

285. _RXN_10661
   Trans-3-cis-9-palmitoleoyl-[acyl-carrier protein] + NADH + H+ <=> Cis-hexadec-9-enoyl-[acyl-carrier protein] (n-C16:1) + NAD+  (cytosol)
   Genes: EG11528

286. _RXN_11484
   Pimeloyl-[acyl-carrier protein] + L-Alanine + H+ <=> 8-Amino-7-oxononanoate + CO2 + Acyl carrier protein  (cytosol)
   Genes: G-318 or EG10121

287. _DAPASYN_RXN
   (S)-S-adenosyl-L-methionine + 8-Amino-7-oxononanoate => S-Adenosyl-4-methylthio-2-oxobutanoate + (7R,8S)-7,8-diaminononanoic acid  (cytosol)
   Genes: G-12146 or EG10117

288. _DETHIOBIOTIN_SYN_RXN
   (7R,8S)-7,8-diaminononanoic acid + CO2 + ATP <=> (+)-dethiobiotin + Phosphate + ADP + 3 H+  (cytosol)
   Genes: EG10120 or G-300

289. _RXN_17472
   (S)-S-adenosyl-L-methionine + S-sulfanyl-[sulfur acceptor] + (+)-dethiobiotin + 2 Reduced ferredoxin + H+ => Unsulfurated-Sulfur-Acceptors + 6-[(4R,5R)-2-oxo-5-(sulfanylmethyl)imidazolidin-4-yl]hexanoic acid + 5'-Deoxyadenosine + L-Methionine + 2 Oxidized ferredoxin  (cytosol)
   Genes: G-80657 or G-301 or AT2G43360 or EG10118

290. _PYRIMSYN1_RXN
   (S)-S-adenosyl-L-methionine + 5-Aminoimidazole ribonucleotide <=> 4-Amino-2-methyl-5-phosphomethylpyrimidine + 5'-Deoxyadenosine + L-Methionine + Formate + Carbon monoxide + 3 H+  (cytosol)
   Genes: AT2G29630 or G-11356 or BSU08790 or EG11585

291. _PYRIMSYN3_RXN
   4-Amino-2-methyl-5-phosphomethylpyrimidine + ATP <=> 2-Methyl-4-amino-5-hydroxymethylpyrimidine diphosphate + ADP  (cytosol)
   Genes: AT1G22940 or BSU11710 or G3O-33466 or G3O-34143 or G7135

292. _RXN_12611
   (2R,5Z)-4-methyl-5-[2-(phosphonatooxy)ethylidene]-2,5-dihydro-1,3-thiazole-2-carboxylate + 2-Methyl-4-amino-5-hydroxymethylpyrimidine diphosphate + 2 H+ <=> Thiamin monophosphate + CO2 + Diphosphate  (cytosol)
   Genes: EG11586

293. _THI_P_KIN_RXN
   Thiamin monophosphate + ATP => Thiamine diphosphate + ADP  (cytosol)
   Genes: BSU05900 or G6234

294. _RXN_15732
   2 Fe4S4(+) + 6-hydroxymethyl dihydropterin + A(H2) + 2 1-{4-[(6S,6aR,7R)-3-amino-6,7-dimethyl-1-oxo-1,2,5,6,6a,7-hexahydroimidazo[1,5-f]pteridin-8(9H)-yl]phenyl}-1-deoxy-5-O-(5-O-{[(1S)-1,3-dicarboxypropoxy](hydroxy)phosphoryl}-alpha-D-ribofuranosyl)-D-ribitol + 2 (S)-S-adenosyl-L-methionine <=> 2 Fe4S4(2+) + A + 2 5'-Deoxyadenosine + 2 7,8-dihydromethanopterin + 2 2-amino-6-[1-hydroxyethyl]-7-methyl-7,8-dihydropterin + 2 L-Methionine  (cytosol)
   Genes: G-34504

295. _RXN_16432
   A + Tetrathionate + 2 DsrE3A-L-cysteine => A(H2) + 2 DsrE3A-L-cysteine-S-thiosulfonates  (cytosol)
   Genes: G-43896

296. _RXN_15555
   7,8-dihydromethanopterin + A(H2) <=> 5,6,7,8-tetrahydromethanopterin + A  (cytosol)
   Genes: G-27163

297. _RXN_2882
   Formaldehyde + 5,6,7,8-tetrahydromethanopterin => 1-{4-[(6S,6aR,7R)-3-amino-6,7-dimethyl-1-oxo-1,2,5,6,6a,7-hexahydroimidazo[1,5-f]pteridin-8(9H)-yl]phenyl}-1-deoxy-5-O-(5-O-{[(1S)-1,3-dicarboxypropoxy](hydroxy)phosphoryl}-alpha-D-ribofuranosyl)-D-ribitol + H2O  (cytosol)
   Genes: G-3041

298. _RXN_2883
   1-{4-[(6S,6aR,7R)-3-amino-6,7-dimethyl-1-oxo-1,2,5,6,6a,7-hexahydroimidazo[1,5-f]pteridin-8(9H)-yl]phenyl}-1-deoxy-5-O-(5-O-{[(1S)-1,3-dicarboxypropoxy](hydroxy)phosphoryl}-alpha-D-ribofuranosyl)-D-ribitol + NAD+ <=> 1-{4-[(6S,6aR,7R)-3-amino-6,7-dimethyl-1-oxo-1,2,5,6,6a,7-hexahydro-8H-imidazo[1,5-f]pteridin-10-ium-8-yl]phenyl}-1-deoxy-5-O-(5-O-{[(1S)-1,3-dicarboxypropoxy](hydroxy)phosphoryl}-alpha-D-ribofuranosyl)-D-ribitol + NADH  (cytosol)
   Genes: G-3001 or G-3082 or G-3105

299. _35427_RXN
   1-{4-[(6S,6aR,7R)-3-amino-6,7-dimethyl-1-oxo-1,2,5,6,6a,7-hexahydro-8H-imidazo[1,5-f]pteridin-10-ium-8-yl]phenyl}-1-deoxy-5-O-(5-O-{[(1S)-1,3-dicarboxypropoxy](hydroxy)phosphoryl}-alpha-D-ribofuranosyl)-D-ribitol + H2O <=> H+ + 5-Formyl-5,6,7,8-tetrahydromethanopterin  (cytosol)
   Genes: G-353 or G-3061

300. _RXN_2884
   5-Formyl-5,6,7,8-tetrahydromethanopterin + H2O => H+ + Formate + 5,6,7,8-tetrahydromethanopterin  (cytosol)
   Genes: G-3103 or G-3102 or G-3101 or G-3104

301. _FHLMULTI_RXN
   H+ + Formate => CO2 + H2  (cytosol)
   Genes: EG10285 or EG10478 or EG10475 or EG10480 or EG10479 or EG10476 or EG10477 Closed in the default model.

302. _GARTRANSFORMYL2_RXN
   N1-(5-Phospho-D-ribosyl)glycinamide + Formate + ATP => H+ + N2-Formyl-N1-(5-phospho-D-ribosyl)glycinamide + ADP + Phosphate  (cytosol)
   Genes: G-11184 or EG11809

303. _RXN0_723
   Formate + CTP + H+ => DCTP + CO2 + H2O  (cytosol)
   Genes: EG11417

304. _BM_DNA
   9.84175e-06 DATP + 9.84175e-06 DTTP + 1.12544e-05 DCTP + 1.17544e-05 DGTP => DNA  (cytosol)

305. _RXN0_724
   Formate + UTP + H+ => DUTP + CO2 + H2O  (cytosol)
   Genes: EG11417

306. _RXN0_745
   Formate + ATP + H+ => CO2 + DATP + H2O  (cytosol)
   Genes: EG11417

307. _DADPKIN_RXN
   DADP + ATP <=> DATP + ADP  (cytosol)
   Genes: HS04463 or HS00300 or AT4G09320 or YKL067W or EG10650

308. _RXN0_746
   Formate + GTP + H+ => DGTP + CO2 + H2O  (cytosol)
   Genes: EG11417

309. _DGDPKIN_RXN
   DGDP + ATP <=> DGTP + ADP  (cytosol)
   Genes: HS04463 or HS00300 or AT4G09320 or YKL067W or EG10650 or EG10032

310. _RXN_10066
   5-Amino-1-(5-Phospho-D-ribosyl)imidazole-4-carboxamide + Formate + ATP => 5-Formamido-1-(5-phospho-D-ribosyl)imidazole-4-carboxamide + ADP + Phosphate  (cytosol)
   Genes: G-11182

311. _1212_RXN
   Formate + NAD+ => CO2 + NADH  (cytosol)
   Genes: G-3266 or G-3262 or G-3261 or G-14998 or G-55053 or G-55054 or AT5G14780

312. _RXN_11103
   ATP + L-Glutamate + 5,6,7,8-tetrahydromethanopterin => H+ + Tetrahydrosarcinapterin + ADP + Phosphate  (cytosol)
   Genes: G-11705

313. _RXN_16433
   DsrE3A-L-cysteine-S-thiosulfonates + TusA-L-cysteine => TusA-L-cysteine-S-thiosulfonates + DsrE3A-L-cysteine  (cytosol)
   Genes: G-43895

314. _RXN0_6550
   5'-Deoxyadenosine + H2O => 5'-deoxyribose + Adenine  (cytosol)
   Genes: G-80672 or EG11090

315. _DEOXYADENPHOSPHOR_RXN
   Deoxyadenosine + Phosphate <=> Adenine + 2-Deoxy-alpha-D-ribose 1-phosphate  (cytosol)
   Genes: EG10222

316. _DEOXYINOPHOSPHOR_RXN
   Deoxyinosine + Phosphate <=> Hypoxanthine + 2-Deoxy-alpha-D-ribose 1-phosphate  (cytosol)
   Genes: HS02151 or EG10222

317. _THYM_PHOSPH_RXN
   2-Deoxy-alpha-D-ribose 1-phosphate + Thymine => Phosphate + Thymidine  (cytosol)
   Genes: G-15523 or HS00442 or EG12159 or EG10219

318. _THYKI_RXN
   Thymidine + ATP <=> H+ + DTMP + ADP  (cytosol)
   Genes: G-15530 or HS09420 or HS09657 or AT5G23070 or AT3G07800 or GJAJ-5254 or EG10994

319. _URA_PHOSPH_RXN
   Deoxyuridine + Phosphate <=> 2-Deoxy-alpha-D-ribose 1-phosphate + Uracil  (cytosol)
   Genes: HS00053 or G-15523 or HS00442 or EG10219

320. _URACIL_PRIBOSYLTRANS_RXN
   5-Phospho-alpha-D-ribose 1-diphosphate + Uracil => Diphosphate + UMP  (cytosol)
   Genes: YHR128W or AT3G53900 or EG11332

321. _RXN_7682
   Hypoxanthine + NAD+ + H2O => Xanthine + NADH + H+  (cytosol)
   Genes: AT4G34890 or G-11600 or HS08270 or G7487 or G7486 or G7485

322. _RXN_21317
   ATP + 5'-deoxyribose <=> ADP + 5-Deoxy-alpha-D-ribose-1-phosphate + H+  (cytosol)
   Genes: G-80671

323. _RXN_21315
   5-Deoxy-alpha-D-ribose-1-phosphate <=> 5-deoxyribulose 1-phosphate  (cytosol)
   Genes: G-80670 or G-15512

324. _RXN_10014
   CPD-10771 + (S)-2-Hydroxyglutarate <=> 7,8-dihydromethanopterin + Diphosphate  (cytosol)

325. _RXN_15733
   2-amino-6-[1-hydroxyethyl]-7-methyl-7,8-dihydropterin + ATP <=> CPD-16954 + AMP + H+  (cytosol)
   Genes: G-15929

326. _RXN_15264
   (S)-S-adenosyl-L-methionine + 3-[(1-carboxylatovinyl)oxy]benzoate + H2O <=> 3-{3-[(2R,3S,4R,5R)-5-(6-amino-9H-purin-9-yl)-3,4-dihydroxytetrahydrofuran-2-yl]propanoyl}benzoic acid + L-Methionine + Bicarbonate + H+  (cytosol)
   Genes: G-17947

327. _RXN_12346
   3-{3-[(2R,3S,4R,5R)-5-(6-amino-9H-purin-9-yl)-3,4-dihydroxytetrahydrofuran-2-yl]propanoyl}benzoic acid + H2O => De-hypoxanthine futalosine + Adenine  (cytosol)
   Genes: G-12800 or G-44284 or HP0089

328. _RXN_14910
   3-{3-[(2R,3S,4R,5R)-5-(6-amino-9H-purin-9-yl)-3,4-dihydroxytetrahydrofuran-2-yl]propanoyl}benzoic acid + H2O + H+ => Futalosine + Ammonia  (cytosol)
   Genes: G-17733

329. _RXN_9780
   Futalosine + H2O => De-hypoxanthine futalosine + Hypoxanthine  (cytosol)
   Genes: G-10895

330. _CARBPSYN_RXN
   2 ATP + L-Glutamine + Bicarbonate + H2O => 2 ADP + Carbamoyl phosphate + L-Glutamate + 2 H+ + Phosphate  (cytosol)
   Genes: EG10135 or EG10134 or YOR303W or YJR109C or YJL130C or BSU15510 or BSU15520 or HS01483 or G-297 or G-296

331. _2139_RXN
   N2-Acetyl-L-ornithine + Carbamoyl phosphate <=> H+ + (2S)-2-(acetylamino)-5-[(aminocarbonyl)amino]pentanoic acid + Phosphate  (cytosol)
   Genes: G-9346

332. _RXN_7933
   (2S)-2-(acetylamino)-5-[(aminocarbonyl)amino]pentanoic acid + H2O => L-Citrulline + Acetate  (cytosol)
   Genes: G-9347

333. _R322_RXN
   Precorrin 5 + (S)-S-adenosyl-L-methionine + H2O <=> Acetate + S-Adenosyl-L-homocysteine + Precorrin 6A + 2 H+  (cytosol)
   Genes: G-499

334. _RXN_9229
   (S)-S-adenosyl-L-methionine + 2-heptaprenyl-3-methyl-5-hydroxy-6-methoxy-1,4-benzoquinol <=> H+ + 2-[(2E,6E,10E,14E,18E,22E)-3,7,11,15,19,23,27-heptamethyloctacosa-2,6,10,14,18,22,26-heptaen-1-yl]-5,6-dimethoxy-3-methylbenzene-1,4-diol + S-Adenosyl-L-homocysteine  (cytosol)

335. _RXN_9227
   (S)-S-adenosyl-L-methionine + 2-[(2E,6E,10E,14E,18E,22E)-3,7,11,15,19,23,27-heptamethyloctacosa-2,6,10,14,18,22,26-heptaen-1-yl]-6-methoxybenzene-1,4-diol <=> H+ + 2-methoxy-3-methyl-6-all-trans-heptaprenyl-1,4-benzoquinol + S-Adenosyl-L-homocysteine  (cytosol)

336. _RXN_9225
   (S)-S-adenosyl-L-methionine + 2-heptaprenyl-6-hydroxyphenol <=> H+ + 2-[(2E,6E,10E,14E,18E,22E)-3,7,11,15,19,23,27-heptamethyloctacosa-2,6,10,14,18,22,26-heptaen-1-yl]-6-methoxyphenol + S-Adenosyl-L-homocysteine  (cytosol)

337. _RXN_9242
   (S)-S-adenosyl-L-methionine + 2-methoxy-6-[(2E,6E,10E,14E,18E,22E,26E,30E)-3,7,11,15,19,23,27,31,35-nonamethylhexatriaconta-2,6,10,14,18,22,26,30,34-nonaen-1-yl]benzene-1,4-diol <=> H+ + 2-methoxy-3-methyl-6-all-trans-nonaprenyl-1,4-benzoquinol + S-Adenosyl-L-homocysteine  (cytosol)

338. _21164_RXN
   (S)-S-adenosyl-L-methionine + 3-demethylubiquinol-9 <=> H+ + 2,3-dimethoxy-5-methyl-6-[(2E,6E,10E,14E,18E,22E,26E,30E)-3,7,11,15,19,23,27,31,35-nonamethylhexatriaconta-2,6,10,14,18,22,26,30,34-nonaen-1-yl]benzene-1,4-diol + S-Adenosyl-L-homocysteine  (cytosol)
   Genes: G-10586

339. _RXN_9240
   (S)-S-adenosyl-L-methionine + 2-nonaprenyl-6-hydroxyphenol <=> H+ + 2-methoxy-6-(all-trans-nonaprenyl)phenol + S-Adenosyl-L-homocysteine  (cytosol)

340. _RXN_9237
   (S)-S-adenosyl-L-methionine + 2-decaprenyl-5-hydroxy-6-methoxy-3-methyl-1,4-benzoquinol <=> H+ + Q10h2 + S-Adenosyl-L-homocysteine  (cytosol)
   Genes: HS05632 or G-55027

341. _RXN_9235
   (S)-S-adenosyl-L-methionine + 2-[(2E,6E,10E,14E,18E,22E,26E,30E,34E)-3,7,11,15,19,23,27,31,35,39-decamethyltetraconta-2,6,10,14,18,22,26,30,34,38-decaen-1-yl]-6-methoxybenzene-1,4-diol <=> H+ + 2-decaprenyl-6-methoxy-3-methyl-1,4-benzoquinol + S-Adenosyl-L-homocysteine  (cytosol)
   Genes: HS03347 or G-55028

342. _RXN_9233
   (S)-S-adenosyl-L-methionine + 2-decaprenyl-6-hydroxyphenol <=> H+ + 2-[(2E,6E,10E,14E,18E,22E,26E,30E,34E)-3,7,11,15,19,23,27,31,35,39-decamethyltetraconta-2,6,10,14,18,22,26,30,34,38-decaen-1-yl]-6-methoxyphenol + S-Adenosyl-L-homocysteine  (cytosol)
   Genes: G-55027

343. _RXN_11475
   (S)-S-adenosyl-L-methionine + Malonyl-[acyl-carrier protein] <=> Malonyl-[acp] methyl ester + S-Adenosyl-L-homocysteine  (cytosol)
   Genes: EG10119

344. _2_OCTAPRENYL_6_OHPHENOL_METHY_RXN
   (S)-S-adenosyl-L-methionine + 2-Octaprenyl-6-hydroxyphenol <=> H+ + 2-Octaprenyl-6-methoxyphenol + S-Adenosyl-L-homocysteine  (cytosol)
   Genes: EG11143

345. _2_OCTAPRENYL_6_METHOXYPHENOL_HYDROX_RXN
   2-Octaprenyl-6-methoxyphenol + O2 + NADPH + H+ => 2-Octaprenyl-6-methoxy-1,4-benzoquinol + H2O + NADP+  (cytosol)
   Genes: G-55024 or EG11324

346. _2_OCTAPRENYL_METHOXY_BENZOQ_METH_RXN
   (S)-S-adenosyl-L-methionine + 2-Octaprenyl-6-methoxy-1,4-benzoquinol <=> H+ + S-Adenosyl-L-homocysteine + 2-Octaprenyl-3-methyl-6-methoxy- 1,4-benzoquinol  (cytosol)
   Genes: EG11473

347. _DHHB_METHYLTRANSFER_RXN
   (S)-S-adenosyl-L-methionine + 2-Octaprenyl-3-methyl-5-hydroxy-6-methoxy-1,4-benzoquinol <=> H+ + Ubiquinol-8 + S-Adenosyl-L-homocysteine  (cytosol)
   Genes: EG11143

348. _RXN_13826
   (S)-S-adenosyl-L-methionine + NNXVOJHDIACVHI-DLNMIVMTSA-H <=> Precorrin 8 + S-Adenosyl-L-homocysteine + 2 H+  (cytosol)
   Genes: G-489

349. _RXN_13824
   (S)-S-adenosyl-L-methionine + Precorrin 6B + H+ <=> NNXVOJHDIACVHI-DLNMIVMTSA-H + S-Adenosyl-L-homocysteine + CO2  (cytosol)
   Genes: G-489

350. _RXN_8675
   (S)-S-adenosyl-L-methionine + 3,3',3'',3'''-[(12S,13S)-3,8,13,17-tetrakis(carboxymethyl)-13-methyl-5,10,12,13,20,24-hexahydroporphyrin-2,7,12,18-tetrayl]tetrapropanoic acid <=> S-Adenosyl-L-homocysteine + Dihydrosirohydrochlorin  (cytosol)
   Genes: G-508 or STM3477 or G-9411 or G3O-32035 or EG10188

351. _211133_RXN
   (S)-S-adenosyl-L-methionine + Precorrin 4 <=> Precorrin 5 + S-Adenosyl-L-homocysteine + H+  (cytosol)
   Genes: G-498

352. _211131_RXN
   (S)-S-adenosyl-L-methionine + Precorrin 3B <=> 2 H+ + Precorrin 4 + S-Adenosyl-L-homocysteine  (cytosol)
   Genes: G-497

353. _211130_RXN
   (S)-S-adenosyl-L-methionine + Dihydrosirohydrochlorin <=> H+ + S-Adenosyl-L-homocysteine + Precorrin 3 A  (cytosol)
   Genes: G-509

354. _UROPORIIIMETHYLTRANSA_RXN
   (S)-S-adenosyl-L-methionine + Uroporphyrinogen III <=> H+ + S-Adenosyl-L-homocysteine + 3,3',3'',3'''-[(12S,13S)-3,8,13,17-tetrakis(carboxymethyl)-13-methyl-5,10,12,13,20,24-hexahydroporphyrin-2,7,12,18-tetrayl]tetrapropanoic acid  (cytosol)
   Genes: G-508 or G-9411 or STM3477 or G3O-32035 or EG10188

355. _RXN1G_2527
   (S)-S-adenosyl-L-methionine + a cis,cis-delta19-37-C56:2-[acp] + H2O <=> a cis-delta19-37-hydroxy-38-methyl-C57:1-[acp] + S-Adenosyl-L-homocysteine + H+  (cytosol)
   Genes: G185E-4785

356. _RXN_15342
   (S)-S-adenosyl-L-methionine + a trans-delta18-37-hydroxy-20,38-dimethyl-C58:1-[acp] <=> a trans-delta18-37-methoxy-20,38-dimethyl-C58:1-[acp] + S-Adenosyl-L-homocysteine + H+  (cytosol)
   Genes: G185E-4786

357. _RXN_15340
   (S)-S-adenosyl-L-methionine + a cis-delta19-37-hydroxy-38-methyl-C57:1-[acp] <=> a cis-delta19-37-methoxy-38-methyl-C57:1-[acp] + S-Adenosyl-L-homocysteine + H+  (cytosol)
   Genes: G185E-4786

358. _RXN1G_3660
   (S)-S-adenosyl-L-methionine + a cis-delta21-39-hydroxy-40-methyl-C59:1-[acp] <=> a trans-delta20-39-hydroxy-40-methyl-C60:1-[acp] + S-Adenosyl-L-homocysteine + H+  (cytosol)
   Genes: G185E-4788

359. _RXN1G_3641
   (S)-S-adenosyl-L-methionine + a cis-delta21-39-oxo-40-methyl-C59:1-[acp] <=> a cis-keto-C60-meroacyl-[acp] + S-Adenosyl-L-homocysteine + H+  (cytosol)
   Genes: G185E-4787

360. _RXN1G_3613
   (S)-S-adenosyl-L-methionine + a cis,cis-delta21,39-C58:2-[acp] + H2O <=> a cis-delta21-39-hydroxy-40-methyl-C59:1-[acp] + S-Adenosyl-L-homocysteine + H+  (cytosol)
   Genes: G185E-4785

361. _RXN1G_3256
   (S)-S-adenosyl-L-methionine + a trans-delta18-37-methoxy-20,38-dimethyl-C58:1-[acp] <=> a trans-methoxy-C60-meroacyl-[acp] + S-Adenosyl-L-homocysteine + H+  (cytosol)
   Genes: G185E-4635

362. _RXN1G_3232
   (S)-S-adenosyl-L-methionine + a cis-delta19-37-hydroxy-38-methyl-C57:1-[acp] <=> a trans-delta18-37-hydroxy-20,38-dimethyl-C58:1-[acp] + S-Adenosyl-L-homocysteine + H+  (cytosol)
   Genes: G185E-4788

363. _RXN1G_2544
   (S)-S-adenosyl-L-methionine + a cis-delta19-37-methoxy-38-methyl-C57:1-[acp] <=> a cis-methoxy-C59-meroacyl-[acp] + S-Adenosyl-L-homocysteine + H+  (cytosol)
   Genes: G185E-4787

364. _RXN1G_45
   2 (S)-S-adenosyl-L-methionine + a cis,cis-delta19,31-C50:2-[acp] <=> 2 S-Adenosyl-L-homocysteine + 2 H+ + a C52-alpha-meroacyl-[acp]  (cytosol)
   Genes: G185E-4787 or G185E-4597

365. _RXN_7605
   (S)-S-adenosyl-L-methionine + Demethylated-methyl-acceptors <=> S-Adenosyl-L-homocysteine + Methylated-methyl-acceptors + H+  (cytosol)

366. _ADENOSYLHOMOCYSTEINASE_RXN
   S-Adenosyl-L-homocysteine + H2O <=> L-Homocysteine + Adenosine  (cytosol)
   Genes: G-6562 or HS02273

367. _HOMOCYSMET_RXN
   5 Methyltetrahydropteroyltri L glutamate + L-Homocysteine => Tetrahydropteroyltri L glutamate + L-Methionine  (cytosol)
   Genes: YER091C or G-7121 or AT5G17920 or AT3G03780 or G-9131 or G18NG-10711 or G-11130 or EG10584

368. _RXN_16165
   formylmethionine tRNA + L-Methionine + ATP <=> L-methionyl-tRNAfmet + Diphosphate + AMP  (cytosol)
   Genes: EG10586

369. _METHIONINE__TRNA_LIGASE_RXN
   TRNA(Met) + L-Methionine + ATP <=> L-Methionyl-tRNA (Met) + Diphosphate + AMP  (cytosol)
   Genes: EG10586

370. _S_ADENMETSYN_RXN
   ATP + L-Methionine + H2O <=> (S)-S-adenosyl-L-methionine + Phosphate + Diphosphate  (cytosol)
   Genes: YLR180W or YDR502C or AT1G02500 or G-6542 or G-9126 or G-10634 or G-11129 or HP0197 or HS07715 or HS09847 or HS00531 or EG10589

371. _RXN_17473
   (S)-S-adenosyl-L-methionine + 6-[(4R,5R)-2-oxo-5-(sulfanylmethyl)imidazolidin-4-yl]hexanoic acid => Biotin + 5'-Deoxyadenosine + L-Methionine + H+  (cytosol)
   Genes: G-80657 or G-301 or AT2G43360 or EG10118